Pathway: Protein export - Allobosea sp. NBC_00550
KEGG pathway bow03060
Organism: Allobosea sp. NBC_00550 (Prokaryotes > Bacteria > Alphaproteobacteria > Allobosea)
Genes are placed on KEGG's reference pathway by orthology. The organism may not use every step.
Only part of this genome's gene assignments is listed here.
Class: Genetic Information Processing > Folding, sorting and degradation

[Genes]
- ffs (NWE53_19830): signal recognition particle 4.5S RNA [K01983]
- secA (NWE53_17575): preprotein translocase subunit SecA [K03070; EC 7.4.2.8]
- secB (NWE53_19055): preprotein translocase subunit SecB [K03071]
- secE (NWE53_07955): preprotein translocase subunit SecE [K03073]
- secF (NWE53_07255): preprotein translocase subunit SecF [K03074]
- secG (NWE53_05705): preprotein translocase subunit SecG [K03075]
- secY (NWE53_07780): preprotein translocase subunit SecY [K03076]
- lepB (NWE53_02360): signal peptidase I [K03100; EC 3.4.21.89]
- lspA (NWE53_25940): signal peptidase II [K03101; EC 3.4.23.36]
- ffh (NWE53_10715): signal recognition particle subunit SRP54 [K03106; EC 3.6.5.4]
- ftsY (NWE53_18830): fused signal recognition particle receptor [K03110]
- tatB (NWE53_07300): sec-independent protein translocase protein TatB [K03117]
- tatC (NWE53_07295): sec-independent protein translocase protein TatC [K03118]
- yajC (NWE53_07265): preprotein translocase subunit YajC [K03210]
- yidC (NWE53_19815): YidC/Oxa1 family membrane protein insertase [K03217]
- secD (NWE53_07260): SecD/SecF fusion protein [K12257]
